Lahtvee2016 - Automatically generated model for S. cerevisiae - osmo400_1 (BioModels MODEL1511100012): One carbon pool by folate
Organism: Saccharomyces cerevisiae
4 reactions.

1. Methylenetetrahydrofolate dehydrogenase, EC 1.5.1.5
   5,10-methylenetetrahydrofolate + NADP(+) ⇌ 5,10-methenyltetrahydrofolate + NADPH  (cytosol)

2. Methenyltetrahydrofolate cyclohydrolase, EC 3.5.4.9
   5,10-methenyltetrahydrofolate + H2O ⇌ 10-formyltetrahydrofolate  (cytosol)

3. Formyltetrahydrofolate synthetase, EC 6.3.4.3
   ATP + tetrahydrofolate + formate → ADP + 10-formyltetrahydrofolate + phosphate  (cytosol)

4. Methylenetetrahydrofolate dehydrogenase [NAD+], EC 1.5.1.15
   5,10-methylenetetrahydrofolate + NAD(+) → 5,10-methenyltetrahydrofolate + NADH  (cytosol)